Shigella_1 (cgj-tang/MAMBO_MCMC_run): Pentose phosphate pathway
Organism: Shigella flexneri 2a str. 301
17 reactions and 25 genes.
The model file names no subsystems; reactions are grouped by the subsystem or pathway that their identifiers have in BiGG, VMH, KEGG or MetaCyc, so a group may be only a fragment of its pathway.

1. ATP:D-ribose 5-phosphotransferase, EC 2.7.1.15
   ATP + D-Ribose ⇌ ADP + H+ + ribose-5-phosphate  (cytosol_0)
   Genes: fig|198214.7.peg.4526

2. D ribose 5 phosphate aldose ketose isomerase, EC 5.3.1.6
   ribose-5-phosphate ⇌ D-Ribulose5-phosphate  (cytosol_0)
   Genes: fig|198214.7.peg.3449

3. D-Ribulose-5-phosphate 3-epimerase, EC 5.1.3.1
   D-Ribulose5-phosphate ⇌ D-Xylulose5-phosphate  (cytosol_0)
   Genes: (fig|198214.7.peg.4018) or (fig|198214.7.peg.2509)

4. Sedoheptulose 7 phosphate D glyceraldehyde 3 phosphate glycolaldehyde transferase, EC 2.2.1.1
   Glyceraldehyde3-phosphate + Sedoheptulose7-phosphate ⇌ ribose-5-phosphate + D-Xylulose5-phosphate  (cytosol_0)
   Genes: (fig|198214.7.peg.2997) or (fig|198214.7.peg.3481)

5. ATP D ribose 5 phosphate diphosphotransferase, EC 2.7.6.1
   ATP + ribose-5-phosphate ⇌ AMP + H+ + PRPP  (cytosol_0)
   Genes: fig|198214.7.peg.1427

6. D-Ribose 1,5-phosphomutase, EC 5.4.2.2, 5.4.2.7
   Ribose 1-phosphate ⇌ ribose-5-phosphate  (cytosol_0)
   Genes: (fig|198214.7.peg.5203) or (fig|198214.7.peg.1555) or (fig|198214.7.peg.5073)

7. ATP R glycerate 2 phosphotransferase, EC 2.7.1.-, 2.7.1.165, 2.7.1.31
   ATP + Glycerate ⇌ ADP + H+ + 2-Phospho-D-glycerate  (cytosol_0)
   Genes: (fig|198214.7.peg.1957) or (fig|198214.7.peg.2954)

8. 2-Deoxy-D-ribose 1-phosphate 1,5-phosphomutase, EC 5.4.2.7
   deoxyribose-1-phosphate ⇌ deoxyribose-5-phosphate  (cytosol_0)
   Genes: (fig|198214.7.peg.5203) or (fig|198214.7.peg.5073)

9. 2 deoxy D ribose 5 phosphate acetaldehyde lyase D glyceraldehyde 3 phosphate forming, EC 4.1.2.4
   deoxyribose-5-phosphate ⇌ Acetaldehyde + Glyceraldehyde3-phosphate  (cytosol_0)
   Genes: fig|198214.7.peg.5201

10. 2 dehydro 3 deoxy D gluconate 6 phosphate D glyceraldehyde 3 phosphate lyase, EC 4.1.2.-, 4.1.2.14
   2-Keto-3-deoxy-6-phosphogluconate ⇌ Pyruvate + Glyceraldehyde3-phosphate  (cytosol_0)
   Genes: (fig|198214.7.peg.2216) and (fig|198214.7.peg.2216)

11. sedoheptulose 7 phosphate D glyceraldehyde 3 phosphate glyceronetransferase, EC 2.2.1.2
   Glyceraldehyde3-phosphate + Sedoheptulose7-phosphate ⇌ D-fructose-6-phosphate + D-Erythrose4-phosphate  (cytosol_0)
   Genes: (fig|198214.7.peg.2996) or (fig|198214.7.peg.8) or (fig|198214.7.peg.4744) or (fig|198214.7.peg.900) or (fig|198214.7.peg.4745)

12. Deoxyribokinase, EC 2.7.1.15
   ADP + H+ + deoxyribose-5-phosphate ⇌ ATP + Thyminose  (cytosol_0)
   Genes: fig|198214.7.peg.4526

13. ATP:D-Gluconate 6-phosphotransferase, EC 2.7.1.12
   ATP + GLCN ⇌ ADP + H+ + 6-Phospho-D-gluconate  (cytosol_0)
   Genes: (fig|198214.7.peg.4079) or (fig|198214.7.peg.4079)

14. 6 Phospho D gluconate hydro lyase2 dehydro 3 deoxy 6 phospho D gluconate forming, EC 4.2.1.12
   6-Phospho-D-gluconate → H2O + 2-Keto-3-deoxy-6-phosphogluconate  (cytosol_0)
   Genes: fig|198214.7.peg.2217

15. 6-Phospho-D-gluconate:NADP+ 2-oxidoreductase (decarboxylating), EC 1.1.1.351, 1.1.1.44
   NADP + 6-Phospho-D-gluconate → NADPH + CO2 + D-Ribulose5-phosphate  (cytosol_0)
   Genes: fig|198214.7.peg.2501

16. beta-D-Glucose-6-phosphate:NADP+ 1-oxoreductase, EC 1.1.1.49
   NADP + beta-D-Glucose 6-phosphate ⇌ NADPH + H+ + 6-phospho-D-glucono-1-5-lactone  (cytosol_0)
   Genes: (fig|198214.7.peg.2219) or (fig|198214.7.peg.2218)

17. 6-Phospho-D-glucono-1,5-lactone lactonohydrolase, EC 3.1.1.31
   H2O + 6-phospho-D-glucono-1-5-lactone → H+ + 6-Phospho-D-gluconate  (cytosol_0)
   Genes: fig|198214.7.peg.1033

Genes: fig|198214.7.peg.2216, fig|198214.7.peg.3449, fig|198214.7.peg.4526, fig|198214.7.peg.2217, fig|198214.7.peg.4018, fig|198214.7.peg.2509, fig|198214.7.peg.1957, fig|198214.7.peg.2954, fig|198214.7.peg.1033, fig|198214.7.peg.2996, fig|198214.7.peg.8, fig|198214.7.peg.4744, fig|198214.7.peg.900, fig|198214.7.peg.4745, fig|198214.7.peg.5203, fig|198214.7.peg.5073, fig|198214.7.peg.5201, fig|198214.7.peg.1427, fig|198214.7.peg.2501, fig|198214.7.peg.2997, fig|198214.7.peg.3481, fig|198214.7.peg.4079, fig|198214.7.peg.2219, fig|198214.7.peg.2218, fig|198214.7.peg.1555